Path2Models BMID000000141945: Sesquiterpenoid and triterpenoid biosynthesis
Organism: Waddlia chondrophila (strain ATCC VR-1470 / WSU 86-1044)
5 reactions and 1 gene.
The model assigns no subsystems; reactions are grouped by the KEGG pathway of their KEGG reaction, so a group may be only a fragment of its pathway. Arrows are two-way because the pipeline did not curate directions.

1. (2E,6E)-Farnesyl-diphosphate diphosphate-lyase (caryophyllene-forming) (MNXR57444_i), EC 4.2.3.57
   Farnesyl diphosphate ⇌ diphosphate(3-) + (-)-beta-caryophyllene  (intracellular)
   Genes: MetaCyc_GHGA_522_MONOMER

2. (2E,6E)-farnesyl-diphosphate diphosphate-lyase [(E)-beta-farnesene-forming] (MNXR57358_i), EC 4.2.3.47
   Farnesyl diphosphate ⇌ diphosphate(3-) + trans-beta-farnesene  (intracellular)
   Genes: MetaCyc_GHGA_522_MONOMER

3. (2E,6E)-farnesyl-diphosphate diphosphate-lyase (alpha-humulene-forming) (MNXR60759_i), EC 4.2.3.-, 4.2.3.104
   Farnesyl diphosphate ⇌ diphosphate(3-) + alpha-humulene  (intracellular)
   Genes: MetaCyc_GHGA_522_MONOMER

4. (2E,6E)-farnesyl-diphosphate diphosphate-lyase [(S)-beta-bisabolene-forming] (MNXR57379_i), EC 4.2.3.55
   Farnesyl diphosphate ⇌ diphosphate(3-) + (S)-beta-bisabolene  (intracellular)
   Genes: MetaCyc_GHGA_522_MONOMER

5. (2E,6E)-farnesyl-diphosphate diphosphate-lyase [(+)-alpha-barbatene-forming] (MNXR61198_i), EC 4.2.3.69
   Farnesyl diphosphate ⇌ diphosphate(3-) + (+)-alpha-barbatene  (intracellular)
   Genes: MetaCyc_GHGA_522_MONOMER